Pyrimidine metabolism in Afipia carboxidovorans OM5
Subsystem of KBase model GCF_000218565.1, a genome-scale metabolic model of Afipia carboxidovorans OM5. It holds 31 reactions and 27 genes.
The model file names no subsystems; reactions are grouped by the subsystem or pathway that their identifiers have in BiGG, VMH, KEGG or MetaCyc, so a group may be only a fragment of its pathway.

- ATP + CMP + H+ <=> ADP + CDP in the cytosol. ATP:CMP phosphotransferase (EC 2.7.4.14, 2.7.4.25), encoded by OCA5_RS00320. KEGG R00512.
- CDP + trdrd => H2O + dCDP + trdox in the cytosol. 2'-Deoxycytidine diphosphate:oxidized-thioredoxin 2'-oxidoreductase (EC 1.17.4.1), encoded by OCA5_RS06655 or OCA5_RS06660. KEGG R02024.
- ATP + dCDP <=> ADP + dCTP in the cytosol. ATP:dCDP phosphotransferase (EC 2.7.4.6), encoded by OCA5_RS08560. KEGG R02326.
- H2O + H+ + dCTP => NH3 + dUTP in the cytosol. dCTP aminohydrolase (EC 3.5.4.13), encoded by OCA5_RS16490. KEGG R02325.
- ATP + dUDP <=> ADP + dUTP in the cytosol. ATP:dUDP phosphotransferase (EC 2.7.4.6), encoded by OCA5_RS08560. KEGG R02331.
- H2O + dUTP => PPi + 2 H+ + dUMP in the cytosol. dUTP nucleotidohydrolase (EC 3.6.1.19, 3.6.1.23), encoded by OCA5_RS00230. KEGG R02100.
- H2O + dUMP => Phosphate + Deoxyuridine in the cytosol. 2'-Deoxyuridine 5'-monophosphate phosphohydrolase (EC 3.1.3.5), encoded by OCA5_RS08940. KEGG R02102.
- 5-10-Methylenetetrahydrofolate + dUMP => dTMP + Dihydrofolate in the cytosol. 5,10-Methylenetetrahydrofolate:dUMP C-methyltransferase (EC 2.1.1.45), encoded by OCA5_RS13595. KEGG R02101.
- ATP + H+ + dTMP <=> ADP + dTDP in the cytosol. ATP:dTMP phosphotransferase (EC 2.7.4.12, 2.7.4.13, 2.7.4.9), encoded by OCA5_RS09580. KEGG R02094.
- ATP + dTDP <=> ADP + TTP in the cytosol. ATP:dTDP phosphotransferase (EC 2.7.4.6), encoded by OCA5_RS08560. KEGG R02093.
- ATP + H+ + dCMP <=> ADP + dCDP in the cytosol. ATP:dCMP phosphotransferase (EC 2.7.4.14, 2.7.4.25), encoded by OCA5_RS00320. KEGG R01665.
- NADPH + H+ + trdox <=> NADP + trdrd in the cytosol. NADPH:oxidized-thioredoxin oxidoreductase (EC 1.6.4.5, 1.8.1.9), encoded by OCA5_RS14305 and OCA5_RS13210. KEGG R02016.
- UDP + trdrd => H2O + dUDP + trdox in the cytosol. 2'-Deoxyuridine 5'-diphosphate:oxidized-thioredoxin 2'-oxidoreductase (EC 1.17.4.1), encoded by OCA5_RS06655 or OCA5_RS06660. KEGG R02018.
- ATP + CDP <=> ADP + CTP in the cytosol. ATP:CDP phosphotransferase (EC 2.7.4.6), encoded by OCA5_RS08560. KEGG R00570.
- ATP + NH3 + UTP <=> ADP + Phosphate + CTP + 2 H+ in the cytosol. UTP:ammonia ligase(ADP-forming) (EC 6.3.4.2), encoded by OCA5_RS08765. KEGG R00571.
- H2O + CTP + H+ => NH3 + UTP in the cytosol. CTP aminohydrolase (EC 3.5.4.13), encoded by OCA5_RS16490. KEGG R00568.
- H2O + ATP + L-Glutamine + UTP => ADP + Phosphate + L-Glutamate + CTP + 2 H+ in the cytosol. UTP:L-glutamine amido-ligase (ADP-forming) (EC 6.3.4.2), encoded by OCA5_RS08765. KEGG R00573.
- ATP + UDP <=> ADP + UTP in the cytosol. ATP:UDP phosphotransferase (EC 2.7.4.6), encoded by OCA5_RS08560. KEGG R00156.
- H2O + 2 H+ + 3-Ureidopropanoate => CO2 + NH3 + beta-Alanine in the cytosol. N-Carbamoyl-beta-alanine amidohydrolase (EC 3.5.1.6), encoded by OCA5_RS06905. KEGG R00905.
- H2O + H+ + Cytosine => NH3 + Uracil in the cytosol. Cytosine aminohydrolase (EC 3.5.4.1), encoded by OCA5_RS16650. KEGG R00974.
- Uracil + ribose-5-phosphate => H2O + Pseudouridine 5'-phosphate in the cytosol. uracil hydro-lyase (adding D-ribose 5-phosphate;pseudouridine-5'-phosphate-forming) (EC 3.2.-.-, 4.2.1.70), encoded by (OCA5_RS03015 and OCA5_RS00145) or (OCA5_RS11540 and OCA5_RS04400 and OCA5_RS04830). KEGG R01055.
- PRPP + Orotate => PPi + H+ + Orotidylic acid in the cytosol. Orotidine-5'-phosphate:diphosphate phospho-alpha-D-ribosyl-transferase (EC 2.4.2.10), encoded by OCA5_RS02875. KEGG R01870.
- H+ + Orotidylic acid => CO2 + UMP in the cytosol. orotidine-5'-phosphate carboxy-lyase (UMP-forming) (EC 4.1.1.23), encoded by OCA5_RS00555. KEGG R00965.
- ATP + H+ + UMP => ADP + UDP in the cytosol. ATP:UMP phosphotransferase (EC 2.7.4.14, 2.7.4.22, 2.7.4.4), no gene assigned. KEGG R00158.
- H2O + S-Dihydroorotate <=> H+ + N-Carbamoyl-L-aspartate in the cytosol. (S)-Dihydroorotate amidohydrolase (EC 3.5.2.3), encoded by OCA5_RS11160 and OCA5_RS05810. KEGG R01993.
- ITP + Cytidine <=> CMP + H+ + IDP in the cytosol. ITP:cytidine 5'-phosphotransferase (EC 2.7.1.48), encoded by OCA5_RS00320. KEGG R00962.
- H2O + H+ + 5-Methylcytosine => NH3 + Thymine in the cytosol. 5-Methylcytosine aminohydrolase (EC 3.5.4.1), encoded by OCA5_RS16650. KEGG R01411.
- H2O + UppppU => UTP + H+ + UMP in the cytosol. P1,P4-bis(5'-uridyl)-tetraphosphate uridylohydrolase (EC 3.6.1.17), encoded by OCA5_RS15335. KEGG R00969.
- H2O + 2 ATP + L-Glutamine + H2CO3 => 2 ADP + Phosphate + L-Glutamate + 2 H+ + Carbamoylphosphate in the cytosol. hydrogen-carbonate:L-glutamine amido-ligase (ADP-forming, carbamate-phosphorylating) (EC 6.3.5.5), encoded by OCA5_RS14255 and OCA5_RS14275. KEGG R00575.
- L-Aspartate + Carbamoylphosphate => Phosphate + H+ + N-Carbamoyl-L-aspartate in the cytosol. Carbamoyl-phosphate:L-aspartate carbamoyltransferase (EC 2.1.3.2), encoded by OCA5_RS11155. KEGG R01397.
- H2O + 2 H+ + 3-Ureidoisobutyrate => CO2 + NH3 + 3-Aminoisobutanoate in the cytosol. 3-Ureidoisobutyrate amidohydrolase (EC 3.5.1.6), encoded by OCA5_RS06905. KEGG R04666.

Genes: OCA5_RS00320, OCA5_RS08560, OCA5_RS06905, OCA5_RS00555, OCA5_RS16650, OCA5_RS02875, OCA5_RS11160, OCA5_RS05810, OCA5_RS03015, OCA5_RS00145, OCA5_RS11540, OCA5_RS04400, OCA5_RS04830, OCA5_RS08765, OCA5_RS11155, OCA5_RS15335, OCA5_RS16490, OCA5_RS14255, OCA5_RS14275, OCA5_RS06655, OCA5_RS06660, OCA5_RS08940, OCA5_RS00230, OCA5_RS09580, OCA5_RS14305, OCA5_RS13210, OCA5_RS13595